1870984.4 (emmamglass/ProbioticsAndWomensHealth): C5-Branched dibasic acid metabolism
Organism: Anaerococcus mediterraneensis
3 reactions and 3 genes.
The model file names no subsystems; reactions are grouped by the subsystem or pathway that their identifiers have in BiGG, VMH, KEGG or MetaCyc, so a group may be only a fragment of its pathway.
Identifiers like nst:Nstercoris_01106 are KEGG genes, often of other species, which seem to stand in for this genome's matching genes.

reaction | equation | compartment | EC | gene rule | PMID
rxn30152_c: Itaconate--CoA ligase (ADP-forming) | Itaconate + ATP + CoA <-> Itaconyl-CoA + ADP + Phosphate | cytosol | 6.2.1.5 | nst:Nstercoris_01106 | -
rxn01805_c: (3S)-Citramalyl-Coa Hydro-Lyase (Itaconyl-Coa-Forming) | L-Citramalyl-CoA <-> H2O + Itaconyl-CoA | cytosol | 4.2.1.56 | arx:ARZXY2_3555 | -
rxn02258_c: Succinyl-CoA:citramalate CoA-transferase | S-Citramalate + Succinyl-CoA <-> Succinate + L-Citramalyl-CoA | cytosol | 2.8.3.7 | cag:Cagg_1330 | -